KBase model GCF_000968195.1: Alternate Carbon Metabolism
Organism: Xenorhabdus doucetiae
5 reactions and 3 genes.
The model file names no subsystems; reactions are grouped by the subsystem or pathway that their identifiers have in BiGG, VMH, KEGG or MetaCyc, so a group may be only a fragment of its pathway.

- H2O + Arbutin-6P <-> D-glucose-6-phosphate + Quinol in the cytosol. Arbutin 6-phosphate glucohydrolase (EC 3.2.1.86), encoded by XDD1_RS03745.
- Phosphate + Maltopentaose <-> Glucose-1-phosphate + Maltotetraose in the cytosol. Maltodextrin phosphorylase (maltopentaose), encoded by XDD1_RS16785.
- Phosphate + Maltoheptaose <-> Glucose-1-phosphate + Maltohexaose in the cytosol. Maltodextrin phosphorylase (maltoheptaose), encoded by XDD1_RS16785.
- Phosphate + Maltohexaose <-> Glucose-1-phosphate + Maltopentaose in the cytosol. Maltodextrin phosphorylase (maltohexaose), encoded by XDD1_RS16785.
- Maltose + Maltohexaose <-> D-Glucose + Maltoheptaose in the cytosol. Amylomaltase (maltohexaose) (EC 2.4.1.25), encoded by XDD1_RS16790.

Genes: XDD1_RS16785, XDD1_RS03745, XDD1_RS16790